One subsystem of nies144 (asaldivar93/haematococcus_lacustris), a genome-scale metabolic model of an organism or community that the file does not name: 5 reactions and 3 genes.

reaction | equation | compartment | EC | gene rule | PMID
3-sulfinopyruvate hydrolase (spontaneous), chloroplast | 3-Sulfinopyruvate + H2O → HSO3 + Pyruvate | chloroplast | 3.13.1 | - | -
3-sulfinopyruvate hydrolase (spontaneous), mitochondria | 3-Sulfinopyruvate + H2O → HSO3 + Pyruvate | mitochondrion | 3.13.1 | - | -
O3-Acetyl-L-serine acetate-lyase (adding hydrogen sulfide), cytosol | O-Acetyl-L-serine + Thiosulfate → Acetate + H+ + S-Sulfo-L-cysteine | cytoplasm | 2.5.1.47 | GFH16927.1 or GFH05936.1 or GFH22408.1 or GFH16927.1 or GFH22408.1 or GFH16927.1 or GFH22408.1 or GFH16927.1 or GFH22408.1 | -
O3-Acetyl-L-serine acetate-lyase (adding hydrogen sulfide), chloroplast | O-Acetyl-L-serine + Thiosulfate → Acetate + H+ + S-Sulfo-L-cysteine | chloroplast | 2.5.1.47 | GFH16927.1 or GFH05936.1 or GFH22408.1 or GFH16927.1 or GFH22408.1 or GFH16927.1 or GFH22408.1 or GFH16927.1 or GFH22408.1 | -
O3-Acetyl-L-serine acetate-lyase (adding hydrogen sulfide), mitochondria | O-Acetyl-L-serine + Thiosulfate → Acetate + H+ + S-Sulfo-L-cysteine | mitochondrion | 2.5.1.47 | GFH16927.1 or GFH05936.1 or GFH22408.1 or GFH16927.1 or GFH22408.1 or GFH16927.1 or GFH22408.1 or GFH16927.1 or GFH22408.1 | -

Genes: GFH16927.1, GFH05936.1, GFH22408.1

Subsystem: G_Cysteine and methionine metabolism